Pyruvate metabolism in Clostridium sp MSTE9
Subsystem of AGORA2 Clostridium sp MSTE9, a genome-scale metabolic model of Clostridium sp MSTE9, version 2.01. It holds 18 reactions and 36 genes.

1. aldehyde dehydrogenase (aminoacetaldehyde, nad[c]), EC 1.2.1.3
   Aminoacetaldehyde + H2O + NAD+ <=> Glycine + 2 H+ + NADH  (cytosol)
   Genes: HMPREF1141_RS04445

2. acetaldehyde dehydrogenase (acetylating), EC 1.2.1.10
   Acetaldehyde + CoA + NAD+ <=> Acetyl-CoA + H+ + NADH  (cytosol)
   Genes: HMPREF1141_RS16155 or HMPREF1141_RS03100

3. Acetyl-CoA:carbon-dioxide ligase (ADP-forming), EC 6.4.1.2
   Acetyl-CoA + Carboxybiotin-carboxyl-carrier protein => Holocarboxylase (biotin covalent bound to Lys residue of apoC) + Malonyl-CoA  (cytosol)
   Genes: (HMPREF1141_RS10215 or HMPREF1141_RS13455 or HMPREF1141_RS15700 or HMPREF1141_RS10520) and (HMPREF1141_RS10520 or HMPREF1141_RS15700 or HMPREF1141_RS10220 or HMPREF1141_RS13455)

4. Pyruvate-flavodoxin oxidoreductase (EC 1.2.7.-), EC 1.2.7.1
   Acetyl-CoA + CO2 + Reduced ferredoxin <=> CoA + Oxidized ferredoxin + H+ + Pyruvate  (cytosol)
   Genes: HMPREF1141_RS04590

5. D-Lactate Dehydrogenase, EC 1.1.1.28
   D-lactate + NAD+ <=> H+ + NADH + Pyruvate  (cytosol)
   Genes: HMPREF1141_RS12015

6. pyruvate formate lyase, EC 2.3.1.54
   CoA + Pyruvate => Acetyl-CoA + Formate  (cytosol)
   Genes: (HMPREF1141_RS10615 or HMPREF1141_RS12900 or HMPREF1141_RS10005 or HMPREF1141_RS16085 or HMPREF1141_RS02680 or HMPREF1141_RS15315) or (HMPREF1141_RS02675 or HMPREF1141_RS15320 or HMPREF1141_RS10010 or HMPREF1141_RS10620 or HMPREF1141_RS16090 or HMPREF1141_RS12905)

7. phosphotransacetylase, EC 2.3.1.8
   Acetyl-CoA + phosphate <=> Acetyl phosphate + CoA  (cytosol)
   Genes: HMPREF1141_RS07425 or HMPREF1141_RS02560

8. acetate kinase, EC 2.7.2.1
   Acetate + ATP <=> Acetyl phosphate + ADP  (cytosol)
   Genes: HMPREF1141_RS14660

9. alcohol dehydrogenase (glycerol), EC 1.1.1.1
   D-Glyceraldehyde + H+ + NADH <=> Glycerol + NAD+  (cytosol)
   Genes: HMPREF1141_RS06920 or HMPREF1141_RS11660 or HMPREF1141_RS03100 or HMPREF1141_RS10040 or HMPREF1141_RS16155 or HMPREF1141_RS13170

10. alcohol dehydrogenase (butanol), EC 1.1.1.-
   butanol + NAD+ <=> Butanal + H+ + NADH  (cytosol)
   Genes: unknown gene and HMPREF1141_RS00055

11. D-Lactate dehydrogenase irreversible, EC 1.1.2.4, 1.1.2.5
   2 Ferricytochrome c + D-lactate => 2 Ferrocytochrome C + 2 H+ + Pyruvate  (cytosol)
   Genes: HMPREF1141_RS12015

12. D-lactate dehydrogenase, EC 1.1.2.4
   D-lactate + Ubiquinone-8 => Pyruvate + Ubiquinol-8  (cytosol)
   Genes: HMPREF1141_RS12015

13. L-Lactate dehydrogenase, irreversible
   2 Ferricytochrome c + L-lactate => 2 Ferrocytochrome C + 2 H+ + Pyruvate  (cytosol)
   Genes: HMPREF1141_RS06470 or HMPREF1141_RS16175

14. L-Lactate dehydrogenase (ubiquinone), EC 1.1.2.3
   L-lactate + Ubiquinone-8 => Pyruvate + Ubiquinol-8  (cytosol)
   Genes: HMPREF1141_RS16175 or HMPREF1141_RS06470

15. L-Lactate dehydrogenase (menaquinone), EC 1.1.2.3
   L-lactate + Menaquinone 8 => Menaquinol 8 + Pyruvate  (cytosol)
   Genes: HMPREF1141_RS06470 or HMPREF1141_RS16175

16. Malic Enzyme (NADP), EC 1.1.1.40
   L-malate + NADP+ => CO2 + NADPH + Pyruvate  (cytosol)
   Genes: HMPREF1141_RS04090

17. Methylglyoxal Synthase, EC 4.2.3.3
   Dihydroxyacetone phosphate => methylglyoxal + phosphate  (cytosol)
   Genes: HMPREF1141_RS15385 or HMPREF1141_RS03590

18. Lactoylglutathione Lyase, EC 4.4.1.5
   Reduced glutathione + methylglyoxal => (R)-S-lactoylglutathionate(1-)  (cytosol)
   Genes: HMPREF1141_RS00050